Reactions with no subsystem in Rhodopseudomonas palustris (strain DX-1) (part 6 of 6)
Subsystem of Path2Models BMID000000141678, a genome-scale metabolic model of Rhodopseudomonas palustris (strain DX-1). It holds 800 reactions and 641 genes.

reaction | equation | compartment | EC | gene rule | PMID
MNXR8314_i: ATP:nucleoside-diphosphate phosphotransferase | H(+) + ATP + ribonucleoside diphosphate ⇌ ribonucleoside triphosphate + ADP | intracellular | 2.7.4.6 | MetaCyc_GHQR_2402_MONOMER | -
MNXR18591_i: R09093 | (6R)-5,10-methylenetetrahydrofolate + H2O ⇌ formaldehyde + (6S)-5,6,7,8-tetrahydrofolate | intracellular | - | - | -
MNXR37935_i | a 5,10-methylene-tetrahydrofolate + ATP + L-glutamate ⇌ a 5,10-methylene-tetrahydrofolate + ADP + phosphate | intracellular | 6.3.2.17 | MetaCyc_GHQR_76_MONOMER | -
MNXR37110_i | ATP + an N10-formyl-tetrahydrofolate + L-glutamate ⇌ ADP + an N10-formyl-tetrahydrofolate + phosphate | intracellular | 6.3.2.17 | MetaCyc_GHQR_76_MONOMER | -
MNXR37108_i | a tetrahydrofolate-glutamate + ATP + L-glutamate ⇌ a tetrahydrofolate-glutamate + ADP + phosphate | intracellular | 6.3.2.17 | MetaCyc_GHQR_76_MONOMER | -
MNXR22557_i | pyruvate + hydroxylamine ⇌ H2O + pyruvate oxime | intracellular | - | - | -
MNXR23879_i | H2O + a trans tetradec-2-enoyl-[acp] ⇌ an (3R)-3-hydroxymyristoyl-[acp] | intracellular | 4.2.1.59 | - | -
MNXR30608_i: citrate hydroxymutase | isocitrate(3-) ⇌ citrate | intracellular | 4.2.1.3 | Rpdx1_0436 | -
MNXR6217_i: 3-isopropylmalate dehydratase | (2S)-2-isopropylmalate(2-) ⇌ (2R,3S)-3-isopropylmalate(2-) | intracellular | 4.2.1.33 | Rpdx1_0395 or Rpdx1_0400 or MetaCyc_GHQR_402_MONOMER or MetaCyc_GHQR_407_MONOMER | -
RXN-14006 | S-methyl-5-thio-D-ribulose 1-phosphate(2-) ⇌ 1-methylthio-xylulose 5-phosphate: C6H11O7PS | intracellular | - | MetaCyc_GHQR_3396_MONOMER | -
MNXR24544_i | a (R)-3-hydroxylignoceroyl-[acp] ⇌ a trans-tetracos-2-enoyl-[acp] + H2O | intracellular | 2.3.1.- | - | -
MNXR24494_i | a (R)-3-hydroxyarachidoyl-[acp] ⇌ a trans-eicos-2-enoyl-[acp] + H2O | intracellular | 2.3.1.- | - | -
MNXR22139_i | H2O + an agarose ⇌ neoagarotetraose + neoagarohexaose | intracellular | 3.2.1.81 | MetaCyc_GHQR_3125_MONOMER | -
MNXR22138_i | H2O + an agarose ⇌ neoagarobiose + neoagarotetraose | intracellular | 3.2.1.81 | MetaCyc_GHQR_3125_MONOMER | -
MNXR22141_i | beta-D-galactose + 3,6-anhydro-α-L-galactopyranose ⇌ neoagarobiose + H2O | intracellular | 3.2.1.159 | - | -
MNXR22142_i | H2O + neoagarotetraose ⇌ agarotriose + 3,6-anhydro-α-L-galactopyranose | intracellular | 3.2.1.159 | - | -
MNXR8724_i | H2O + neoagarohexaose ⇌ agaropentaose + 3,6-anhydro-α-L-galactopyranose | intracellular | 3.2.1.159 | - | -
MNXR36885_i | H2O + a neoagaro-oligosaccharide ⇌ agarobiose + 3,6-anhydro-α-L-galactopyranose + D-galactopyranose | intracellular | 3.2.1.159 | - | -
MNXR19797_i | H2O + an agarose ⇌ a neoagaro-oligosaccharide | intracellular | 3.2.1.81 | MetaCyc_GHQR_3125_MONOMER | -
MNXR22137_i | α-L-galactopyranose-6-sulfate-(1,3)-β-D-galactose + a neoagaro-oligosaccharide ⇌ a porphyran + H2O | intracellular | 3.2.1.178 | - | -
MNXR20037_i | a cis-Δ3-decenoyl-[acp] ⇌ a trans-Δ2-decenoyl-[acp] | intracellular | 5.3.3.14 | - | -
MNXR20621_i | 2 H2O + 2 a phenoxyl radical of a phenolic donor ⇌ a phenolic donor + hydrogen peroxide | intracellular | 1.11.1.7 | MetaCyc_GHQR_3109_MONOMER | -
MNXR9339_i | H2O + adenosylcobalamin 5'-phosphate ⇌ adenosylcobalamin + phosphate | intracellular | 3.1.3.73 | - | -
MNXR19655_i | DNA combined with exogenous DNA to form a recombinational junction ⇌ resolution of recombinational junction formation of two intact strands | intracellular | 3.1.22.4 | MetaCyc_GHQR_2342_MONOMER or MetaCyc_GHQR_1280_MONOMER | -
MNXR24216_i | 3-methyladenine + a DNA containing a purinic site ⇌ a DNA with alkylated adenine + H2O | intracellular | 3.2.2.20 | MetaCyc_GHQR_1248_MONOMER | -
MNXR61838_i | ATP + double-stranded DNA ⇌ a negatively supercoiled DNA + ADP + phosphate | intracellular | 5.99.1.3 | MetaCyc_GHQR_4_MONOMER or MetaCyc_GHQR_2837_MONOMER or MetaCyc_GHQR_2908_MONOMER or MetaCyc_GHQR_3071_MONOMER | -
MNXR20040_i | a negatively supercoiled DNA ⇌ a relaxed DNA | intracellular | 5.99.1.2 | MetaCyc_GHQR_2333_MONOMER | -
MNXR49336_i | peptidylproline (ω = 180) ⇌ peptidylproline (ω = 0) | intracellular | 5.2.1.8 | MetaCyc_GHQR_550_MONOMER or MetaCyc_GHQR_1505_MONOMER or MetaCyc_GHQR_2649_MONOMER or MetaCyc_GHQR_2903_MONOMER or MetaCyc_GHQR_2905_MONOMER or MetaCyc_GHQR_2961_MONOMER | -
MNXR22368_i | 3-oxo-24-ethyl-cholest-5-ene ⇌ 3-oxo-24-ethyl-cholest-4-ene | intracellular | 5.3.3.1 | - | -
MNXR300_i: D-arabinose-5-phosphate aldose-ketose-isomerase | D-arabinose 5-phosphate ⇌ D-ribulose 5-phosphate(2-) | intracellular | 5.3.1.13 | MetaCyc_GHQR_1058_MONOMER | -
MNXR21182_i | 4 H2O + 2 a peptidoglycan dimer (mycobacteria) ⇌ H(+) + a peptidoglycan with D,D cross-links (mycobacteria) + 4 D-alanine zwitterion + ω, mono-trans,octa-cis-decaprenyl diphosphate | intracellular | - | MetaCyc_GHQR_3701_MONOMER | -
MNXR21372_i | H(+) + ω, mono-trans,octa-cis-decaprenyl diphosphate + a peptidoglycan dimer (mycobacteria) ⇌ 2 N-acetylglucosamine--N-acetylmuramyl-(pentapeptide) pyrophosphoryl-decaprenol | intracellular | 2.4.1.- | MetaCyc_GHQR_3701_MONOMER | -
MNXR21181_i | 4 H2O + 2 a peptidoglycan dimer (mycobacteria) ⇌ H(+) + a peptidoglycan with L,D cross-links (mycobacteria) + 4 D-alanine zwitterion + ω, mono-trans,octa-cis-decaprenyl diphosphate | intracellular | - | - | -
MNXR62278_i | H(+) + a peptidoglycan with D,D cross-link (S. aureus) + 4 D-alanine zwitterion + Undecaprenyl diphosphate ⇌ 2 a peptidoglycan dimer (S. aureus) + 3 H2O | intracellular | 3.4.16.4 | MetaCyc_GHQR_2306_MONOMER or MetaCyc_GHQR_2762_MONOMER or MetaCyc_GHQR_4536_MONOMER | -
MNXR62347_i | H(+) + a peptidoglycan dimer (S. aureus) + Undecaprenyl diphosphate ⇌ 2 undecaprenyldiphospho-N-acetyl-(N-acetylglucosaminyl)muramoyl-L-alanyl-D-isoglutaminyl-(glycyl)5-L-lysyl-D-alanyl-D-alanine | intracellular | 2.4.1.129 | MetaCyc_GHQR_1832_MONOMER or MetaCyc_GHQR_2952_MONOMER or MetaCyc_GHQR_3101_MONOMER or MetaCyc_GHQR_3701_MONOMER | -
MNXR19851_i | D-alanine zwitterion + a N-acetylglucosamine--N-acetylmuramyl-(tetrapeptide) pyrophosphoryl-undecaprenol ⇌ a lipid II + H2O | intracellular | 3.4.16.4 | MetaCyc_GHQR_2306_MONOMER or MetaCyc_GHQR_2762_MONOMER or MetaCyc_GHQR_4536_MONOMER | -
MNXR62358_i | H(+) + a peptidoglycan with D,D cross-link (E. faecium) + 4 D-alanine zwitterion + Undecaprenyl diphosphate ⇌ 2 a peptidoglycan dimer (E. faeciums) + 3 H2O | intracellular | 3.4.16.4 | MetaCyc_GHQR_2306_MONOMER or MetaCyc_GHQR_2762_MONOMER or MetaCyc_GHQR_4536_MONOMER | -
MNXR62357_i | H(+) + a peptidoglycan dimer (E. faeciums) + Undecaprenyl diphosphate ⇌ 2 N-acetylmuramoyl-L-alanyl-D-isoglutaminyl-N-(β-D-asparaginyl)-L-lysyl-D-alanyl-D-alanine-diphosphoundecaprenyl-N-acetylglucosamine | intracellular | 2.4.1.129 | MetaCyc_GHQR_1832_MONOMER or MetaCyc_GHQR_2952_MONOMER or MetaCyc_GHQR_3101_MONOMER or MetaCyc_GHQR_3701_MONOMER | -
MNXR62348_i | a peptidoglycan dimer (meso-diaminopimelate containing) + 2 H2O ⇌ a peptidoglycan with D,D cross-links (meso-diaminopimelate containing) + 2 D-alanine zwitterion + Undecaprenyl diphosphate | intracellular | 3.4.16.4 | MetaCyc_GHQR_2306_MONOMER or MetaCyc_GHQR_2762_MONOMER or MetaCyc_GHQR_4536_MONOMER | -
MNXR61525_i | undecaprenyldiphosphonato-N-acetyl-(N-acetylglucosaminyl)muramoyl-L-alanyl-gamma-D-glutamyl-L-lysyl-D-alanyl-D-alanine + peptidoglycan ⇌ peptidoglycan + Undecaprenyl diphosphate | intracellular | 2.4.1.129 | MetaCyc_GHQR_1832_MONOMER or MetaCyc_GHQR_2952_MONOMER or MetaCyc_GHQR_3101_MONOMER or MetaCyc_GHQR_3701_MONOMER | -
MNXR62355_i | H(+) + a peptidoglycan dimer (tetrapeptide) + Undecaprenyl diphosphate ⇌ 2 N-acetylmuramoyl-L-alanyl-D-isoglutaminyl-N-(β-D-asparaginyl)-L-lysyl-D-alanine-diphosphoundecaprenyl-N-acetylglucosamine | intracellular | 2.4.1.129 | MetaCyc_GHQR_1832_MONOMER or MetaCyc_GHQR_2952_MONOMER or MetaCyc_GHQR_3101_MONOMER or MetaCyc_GHQR_3701_MONOMER | -
MNXR63920_i | H(+) + a peptidoglycan dimer (meso-diaminopimelate containing) + Undecaprenyl diphosphate ⇌ 2 N-acetylmuramoyl-L-alanyl-D-glutamyl-meso-2,6-diaminopimelyl-D-alanyl-D-alanine-diphosphoundecaprenyl-N-acetylglucosamine | intracellular | 2.4.1.129 | MetaCyc_GHQR_563_MONOMER or MetaCyc_GHQR_1832_MONOMER or MetaCyc_GHQR_2952_MONOMER or MetaCyc_GHQR_3101_MONOMER or MetaCyc_GHQR_3701_MONOMER | -
MNXR63871_i | ADP + single-stranded DNA + phosphate ⇌ a supercoiled duplex DNA + ATP | intracellular | - | MetaCyc_GHQR_1866_MONOMER or MetaCyc_GHQR_2141_MONOMER or MetaCyc_GHQR_2374_MONOMER or MetaCyc_GHQR_2736_MONOMER or MetaCyc_GHQR_3356_MONOMER or MetaCyc_GHQR_5072_MONOMER | -
MNXR24228_i | GlcNAc-1,6-anhMurNAc-L-Ala-γ-D-Glu-DAP-D-Ala + H2O ⇌ N-acetyl-β-D-glucosamine(anhydrous)-N-acetylmuramate + L-alanyl-gamma-D-glutamyl-meso-diaminopimelate-D-alanine | intracellular | 3.5.1.28 | MetaCyc_GHQR_1829_MONOMER | -
MNXR11325_i | H(+) + GMP(3-) + adenosylcobalamin 5'-phosphate ⇌ adenosylcobinamide-GDP + alpha-ribazole 5'-phosphate(2-) | intracellular | 2.7.8.26 | MetaCyc_GHQR_3463_MONOMER or MetaCyc_GHQR_4240_MONOMER | -
MNXR22786_i | H(+) + ribose-1-arsenate + dihydrolipoate ⇌ lipoate + aldehydo-D-ribose + arsenite(1-) | intracellular | - | MetaCyc_GHQR_1814_MONOMER | -
MNXR20082_i | H2O + adenosine ⇌ adenine + aldehydo-D-ribose | intracellular | 3.2.2.7 | - | -
MNXR6175_i | H2O + uridine ⇌ uracil + aldehydo-D-ribose | intracellular | 3.2.2.3 | - | -
MNXR5507_i | H2O + cytidine ⇌ aldehydo-D-ribose + cytosine | intracellular | 3.2.2.- | - | -
MNXR24255_i | beta-D-ribose ⇌ aldehydo-D-ribose | intracellular | - | - | -
MNXR63873_i | single-stranded DNA ⇌ a short RNA Segment | intracellular | 2.7.7.- | MetaCyc_GHQR_3021_MONOMER or MetaCyc_GHQR_4211_MONOMER | -
MNXR19579_i | H(+) + a protein N-phospho-L-histidine + ADP ⇌ ATP + a [protein]-L-histidine | intracellular | 2.7.13.3 | MetaCyc_GHQR_4991_MONOMER or MetaCyc_GHQR_5031_MONOMER | -
MNXR20312_i | a protein with oxidized disulfide bonds ⇌ a protein with reduced sulfide groups | intracellular | - | MetaCyc_GHQR_22_MONOMER or MetaCyc_GHQR_1027_MONOMER or MetaCyc_GHQR_1196_MONOMER or MetaCyc_GHQR_1501_MONOMER or MetaCyc_GHQR_3110_MONOMER or MetaCyc_GHQR_3381_MONOMER or MetaCyc_GHQR_4746_MONOMER or MetaCyc_GHQR_5014_MONOMER | -
MNXR11794_i: ATP:D-hexose 6-phosphotransferase | H(+) + D-hexose 6-phosphate + ADP ⇌ D-hexose + ATP | intracellular | 2.7.1.1 | MetaCyc_GHQR_493_MONOMER | -
MNXR5724_i: 3-Hydroxy-2-methylpropanoyl-CoA hydrolase | H(+) + CoA + 3-hydroxy-2-isobutyrate ⇌ 3-hydroxy-2-methylpropanoyl-CoA(4-) + H2O | intracellular | 3.1.2.4 | MetaCyc_GHQR_1952_MONOMER | -
MNXR62029_i | H2O + methylacrylyl-CoA ⇌ 3-hydroxy-2-methylpropanoyl-CoA(4-) | intracellular | 4.2.1.17 | MetaCyc_GHQR_142_MONOMER or MetaCyc_GHQR_144_MONOMER or MetaCyc_GHQR_224_MONOMER or MetaCyc_GHQR_259_MONOMER or MetaCyc_GHQR_1138_MONOMER or MetaCyc_GHQR_1563_MONOMER or MetaCyc_GHQR_1945_MONOMER or MetaCyc_GHQR_1952_MONOMER or MetaCyc_GHQR_1955_MONOMER or MetaCyc_GHQR_2161_MONOMER or MetaCyc_GHQR_2734_MONOMER or MetaCyc_GHQR_2772_MONOMER or MetaCyc_GHQR_3424_MONOMER or MetaCyc_GHQR_3758_MONOMER or MetaCyc_GHQR_3791_MONOMER or MetaCyc_GHQR_3811_MONOMER or MetaCyc_GHQR_3815_MONOMER or MetaCyc_GHQR_3818_MONOMER or MetaCyc_GHQR_3856_MONOMER or MetaCyc_GHQR_3863_MONOMER or MetaCyc_GHQR_4184_MONOMER or MetaCyc_GHQR_4259_MONOMER or MetaCyc_GHQR_4587_MONOMER or MetaCyc_GHQR_4605_MONOMER | -
MNXR22478_i | starch + H2O ⇌ a large-branched glucan | intracellular | 3.2.1.1 | MetaCyc_GHQR_1724_MONOMER or MetaCyc_GHQR_4997_MONOMER | -
MNXR62097_i | H(+) + AMP + cyclohexane-1-carboxyl-CoA + 2 phosphate ⇌ CoA + H2O + ATP + cyclohexanecarboxylate | intracellular | - | MetaCyc_GHQR_4183_MONOMER | -
MNXR24190_i | a 3' half-tRNA molecule with a hydroxyl on its 5' end ⇌ a ligated tRNA | intracellular | 6.5.1.- | MetaCyc_GHQR_451_MONOMER | -
MNXR48354_i | a tRNA pseudouridine38-40 ⇌ a tRNA uridine38-40 | intracellular | 5.4.99.12 | MetaCyc_GHQR_189_MONOMER or MetaCyc_GHQR_201_MONOMER or MetaCyc_GHQR_2250_MONOMER or MetaCyc_GHQR_714_MONOMER | -
MNXR35772_i: Aliphatic amide hydro-lyase | H2O + a nitrile ⇌ fatty amide | intracellular | 4.2.1.84 | MetaCyc_GHQR_2732_MONOMER or MetaCyc_GHQR_2733_MONOMER | -
MNXR23441_i | 6 H(+) + 5-hydroxy-6-methylpyridine-3,4-dicarboxylate ⇌ 5-formyl-3-hydroxy-2-methylpyidine-4-carboxylate + H2O | intracellular | - | - | -
MNXR23442_i | H(+) + 4-pyridoxate ⇌ 5-formyl-3-hydroxy-2-methylpyidine-4-carboxylate | intracellular | - | - | -
MNXR63918_i | H2O + 3-trans,5-cis-tetradecadienoyl-CoA ⇌ H(+) + CoA + 3-trans,5-cis-tetradecadienoate | intracellular | 3.1.2.- | MetaCyc_GHQR_361_MONOMER | -
MNXR62606_i | H2O + Asn-tRNA(Asn) ⇌ 2 H(+) + L-asparagine zwitterion + tRNA(Asn) | intracellular | 3.1.1.29 | MetaCyc_GHQR_4624_MONOMER | -
MNXR61873_i | H2O + N-substituted aminoacyl-tRNA ⇌ an N-substituted amino acid + polynucleotide | intracellular | 3.1.1.29 | MetaCyc_GHQR_4624_MONOMER | -
MNXR59540_i: L-Leucyl-tRNA:protein leucyltransferase | Leu-tRNA(Leu) + protein polypeptide chain ⇌ L-leucyl-protein + polynucleotide | intracellular | 2.3.2.6 | MetaCyc_GHQR_3122_MONOMER | -
MNXR24435_i | trehalose-cis-keto-mono-mycolate + phosphate ⇌ 6-O-cis-keto-mycolyl-trehalose-6-phosphate + H2O | intracellular | 3.1.3.12 | MetaCyc_GHQR_4898_MONOMER | -
MNXR19906_i | cleaved repressor LexA ⇌ repressor LexA | intracellular | 3.4.21.88 | MetaCyc_GHQR_2635_MONOMER | -
MNXR24432_i | alpha,alpha'-trehalose 6-mycolate + phosphate ⇌ 6-O-mycolyl-trehalose-6-phosphate + H2O | intracellular | 3.1.3.12 | MetaCyc_GHQR_4898_MONOMER | -
MNXR62778_i | H(+) + H2O + N-methylmyosmine ⇌ H(+) + pseudooxynicotine | intracellular | - | - | -
MNXR9565_i | H(+) + H2O + guanidine + (S)-1-pyrroline-5-carboxylate ⇌ H(+) + N(omega)-hydroxyarginine | intracellular | 1.14.11.34 | - | -
MNXR24436_i | trehalose-trans-keto-mono-mycolate + phosphate ⇌ 6-O-trans-keto-mycolyl-trehalose-6-phosphate + H2O | intracellular | 3.1.3.12 | MetaCyc_GHQR_4898_MONOMER | -
MNXR24433_i | trehalose-cis-methoxy-mono-mycolate + phosphate ⇌ 6-O-cis-methoxy-mycolyl-trehalose-6-phosphate + H2O | intracellular | 3.1.3.12 | MetaCyc_GHQR_4898_MONOMER | -
MNXR62032_i | (S)-methylmalonyl-CoA ⇌ (R)-methylmalonyl-CoA | intracellular | 5.1.99.1 | MetaCyc_GHQR_2603_MONOMER | -
MNXR24434_i | trehalose-trans-methoxy-mono-mycolate + phosphate ⇌ 6-O-trans-methoxy-mycolyl-trehalose-6-phosphate + H2O | intracellular | 3.1.3.12 | MetaCyc_GHQR_4898_MONOMER | -
MNXR58022_i | H2O + 1D-myo-inositol 6-phosphate(2-) ⇌ myo-inositol + phosphate | intracellular | 3.1.3.25 | MetaCyc_GHQR_4882_MONOMER | -
MNXR62244_i | myo-inositol + phosphate ⇌ 1D-myo-inositol (5)-monophosphate + H2O | intracellular | 3.1.3.25 | MetaCyc_GHQR_4882_MONOMER | -
MNXR63326_i | H2O + 1D-myo-inositol (2) monophosphate ⇌ myo-inositol + phosphate | intracellular | - | - | -
MNXR37344_i | H2O + myo-inositol monophosphate ⇌ myo-inositol + phosphate | intracellular | 3.1.3.25 | MetaCyc_GHQR_4882_MONOMER | -
MNXR63103_i | H2O + linustatin ⇌ beta-D-glucose + linamarin | intracellular | 3.2.1.21 | MetaCyc_GHQR_3837_MONOMER | -
MNXR63102_i | H2O + (R)-4-hydroxymandelonitrile beta-D-glucoside ⇌ beta-D-glucose + hydrogen cyanide + 4-hydroxybenzaldehyde | intracellular | 3.2.1.21 | MetaCyc_GHQR_3837_MONOMER | -
MNXR10073_i: cellobiose glucohydrolase | 2 beta-D-glucose ⇌ beta-cellobiose + H2O | intracellular | 3.2.1.108, 3.2.1.21, 3.2.1.74 | MetaCyc_GHQR_3837_MONOMER | -
MNXR49061_i | beta-D-glucose + a non glucosylated glucose acceptor ⇌ beta-D-glucoside + H2O | intracellular | 3.2.1.21 | MetaCyc_GHQR_3837_MONOMER | -
MNXR23025_i | H2O + cis-beta-D-glucosyl-2-hydroxycinnamate ⇌ beta-D-glucose + cis-2-coumarate | intracellular | 3.2.1.21 | MetaCyc_GHQR_3837_MONOMER | -
MNXR63104_i | H2O + neolinustatin ⇌ beta-D-glucose + lotaustralin | intracellular | 3.2.1.21 | MetaCyc_GHQR_3837_MONOMER | -
MNXR49662_i | cellodextrin ⇌ cellulose + H2O | intracellular | 3.2.1.4 | MetaCyc_GHQR_219_MONOMER or MetaCyc_GHQR_2068_MONOMER or MetaCyc_GHQR_2571_MONOMER or MetaCyc_GHQR_2686_MONOMER or MetaCyc_GHQR_2999_MONOMER or MetaCyc_GHQR_4827_MONOMER | -
MNXR24138_i | a DNA containing a apyrimidinic site ⇌ a damaged DNA pyrimidine | intracellular | 4.2.99.18 | MetaCyc_GHQR_289_MONOMER | -
MNXR20028_i | a 3'-terminal unsaturated sugar + a 5'-phosphopolynucleotide ⇌ a DNA containing abasic site | intracellular | 4.2.99.18 | MetaCyc_GHQR_289_MONOMER | -
MNXR20632_i | a phosphorylated isocitrate dehydrogenase + ADP ⇌ an isocitrate dehydrogenase + ATP | intracellular | 2.7.11.5 | MetaCyc_GHQR_284_MONOMER | -
MNXR2316_i | (6R)-5,10-methenyltetrahydrofolate + ADP + phosphate ⇌ (6S)-5-formyltetrahydrofolate(2-) + ATP | intracellular | 6.3.3.2 | MetaCyc_GHQR_4730_MONOMER | -
MNXR24324_i | AMP + RNase II substrate with no poly-A tail ⇌ RNase II poly-A substrate mRNA | intracellular | 3.1.13.1 | MetaCyc_GHQR_2332_MONOMER | -
MNXR58306_i | H2O + (24E)-3alpha,7alpha,12alpha-trihydroxy-5beta-cholest-24-en-26-oyl-CoA ⇌ (24R,25R)-3α,7α,12α,24-tetrahydroxy-5β-cholestanoyl CoA | intracellular | 4.2.1.107 | MetaCyc_GHQR_2268_MONOMER | -
MNXR37040_i: beta-Lactamhydrolase | beta-lactam + H2O ⇌ a substituted β-amino acid | intracellular | 3.5.2.6 | MetaCyc_GHQR_164_MONOMER or MetaCyc_GHQR_944_MONOMER or MetaCyc_GHQR_1277_MONOMER or MetaCyc_GHQR_2181_MONOMER or MetaCyc_GHQR_2729_MONOMER or MetaCyc_GHQR_3422_MONOMER or MetaCyc_GHQR_3963_MONOMER or MetaCyc_GHQR_4693_MONOMER or MetaCyc_GHQR_198_MONOMER | -
MNXR24217_i | a peptidoglycan polymer ⇌ a peptidoglycan polymer with GlcNAc end + a peptidoglycan polymer with 1,6-anhydromuropeptide end | intracellular | 3.2.1.- | MetaCyc_GHQR_1072_MONOMER or MetaCyc_GHQR_1762_MONOMER or MetaCyc_GHQR_3046_MONOMER or MetaCyc_GHQR_4198_MONOMER or MetaCyc_GHQR_4664_MONOMER | -
MNXR24139_i | an AP(apurinic or apyrimidinic) site created by glycosylic bond cleavage ⇌ a damaged DNA (purine or pyrimidine) | intracellular | 3.2.2.23 | MetaCyc_GHQR_88_MONOMER | -
MNXR587_i: N-(6-aminohexanoyl)-6-aminohexanoate amidohydrolase | H2O + N-(6-aminohexanoyl)-6-aminohexanoic acid zwitterion ⇌ 2 6-aminohexanoic acid zwitterion | intracellular | 3.5.1.46 | MetaCyc_GHQR_3686_MONOMER | -
MNXR63859_i | double-stranded DNA ⇌ a 5'-phosphooligonucleotide | intracellular | 3.1.11.5 | MetaCyc_GHQR_1603_MONOMER or MetaCyc_GHQR_4224_MONOMER or MetaCyc_GHQR_78_MONOMER | -
MNXR9281_i: benzoyl-CoA:benzyl alcohol O-benzoyltransferase | CoA + benzyl benzoate ⇌ benzoyl-CoA + benzyl alcohol | intracellular | 2.3.1.196 | - | -
MNXR9766_i | H2O + benzoyl-CoA ⇌ H(+) + CoA + benzoate | intracellular | 3.1.2.23 | - | -
MNXR21353_i | H2O + benzyl benzoate ⇌ H(+) + benzoate + benzyl alcohol | intracellular | - | - | -
MNXR61477_i | H2O + an (S)-2-haloacid ⇌ (R)-2-hydroxyacid + halide | intracellular | 3.8.1.10, 3.8.1.2 | MetaCyc_GHQR_3050_MONOMER or MetaCyc_GHQR_4464_MONOMER | -
MNXR20475_i | H(+) + a kanamycin-3-phosphate + ADP ⇌ kanamycins + ATP | intracellular | 2.7.1.95 | MetaCyc_GHQR_2177_MONOMER or MetaCyc_GHQR_3817_MONOMER | -
MNXR20333_i | H2O + a trans-2-enoyl-CoA ⇌ a (3S)-3-hydroxyacyl-CoA | intracellular | 4.2.1.17, 4.2.1.74 | MetaCyc_GHQR_142_MONOMER or MetaCyc_GHQR_144_MONOMER or MetaCyc_GHQR_224_MONOMER or MetaCyc_GHQR_259_MONOMER or MetaCyc_GHQR_1138_MONOMER or MetaCyc_GHQR_1563_MONOMER or MetaCyc_GHQR_1945_MONOMER or MetaCyc_GHQR_1952_MONOMER or MetaCyc_GHQR_1955_MONOMER or MetaCyc_GHQR_2161_MONOMER or MetaCyc_GHQR_2734_MONOMER or MetaCyc_GHQR_2772_MONOMER or MetaCyc_GHQR_3424_MONOMER or MetaCyc_GHQR_3758_MONOMER or MetaCyc_GHQR_3791_MONOMER or MetaCyc_GHQR_3811_MONOMER or MetaCyc_GHQR_3815_MONOMER or MetaCyc_GHQR_3818_MONOMER or MetaCyc_GHQR_3856_MONOMER or MetaCyc_GHQR_3863_MONOMER or MetaCyc_GHQR_4184_MONOMER or MetaCyc_GHQR_4259_MONOMER or MetaCyc_GHQR_4587_MONOMER or MetaCyc_GHQR_4605_MONOMER | -
MNXR20884_i | H(+) + 2-oxo-2H-pyran-4,6-dicarboxylate + Cl(-) ⇌ 6-chloro-2-hydroxy-4-carboxymuconate-6-semialdehyde | intracellular | - | - | -
MNXR56429_i | H(+) + serine zwitterion + phosphate ⇌ H(+) + O-phosphonatooxyserine(2-) + H2O | intracellular | 3.1.3.3 | MetaCyc_GHQR_3529_MONOMER | -
MNXR20792_i | (S)-4,5-dihydroxypentane-2,3-dione ⇌ (2S,4S)-2-methyl-2,4-dihydroxydihydrofuran-3-one | intracellular | - | - | -
MNXR20794_i | H2O + (2S,4S)-2-methyl-2,4-dihydroxydihydrofuran-3-one ⇌ (2S,4S)-2-methyl-2,3,3,4-tetrahydroxytetrahydrofuran | intracellular | - | - | -
MNXR62124_i | (S)-4,5-dihydroxypentane-2,3-dione ⇌ (2R,4S)-2-methyl-2,4-dihydroxydihydrofuran-3-one | intracellular | - | - | -
MNXR62125_i | H2O + (2R,4S)-2-methyl-2,4-dihydroxydihydrofuran-3-one ⇌ (2R,4S)-2-methyltetrahydrofuran-2,3,3,4-tetrol | intracellular | - | - | -
MNXR63002_i | 2-Hydroxy-2,4-pentadienoate ⇌ (3Z)-2-oxopent-3-enoate | intracellular | - | - | -
MNXR22398_i | 2,3-diketogulonate ⇌ 2-carboxy-L-xylonolactone | intracellular | - | - | -
MNXR22399_i | H2O + 2-carboxy-L-xylonolactone ⇌ H(+) + 2-carboxy-L-threo-pentonate | intracellular | - | - | -
MNXR19002_i: D-glycero-beta-D-manno-heptose-7-phosphate aldose-ketose-isomerase | sedoheptulose 7-phosphate(2-) ⇌ D-glycero-D-manno-heptose 7-phosphate | intracellular | 5.3.1.28 | MetaCyc_GHQR_4296_MONOMER | -
MNXR58824_i | H(+) + D-glycero-beta-D-manno-heptose 1,7-bisphosphate + ADP ⇌ D-glycero-D-manno-heptose 7-phosphate + ATP | intracellular | 2.7.1.167 | MetaCyc_GHQR_4293_MONOMER | -
MNXR22400_i | cyclic- 3,4-O-oxalyl-L-threonate ⇌ cyclic-2,3-O-oxalyl-L-threonate | intracellular | - | - | -
MNXR61951_i | H(+) + dTDP + alpha-D-FucNAc4-(1->4)-beta-D-ManNAcA-(1->4)-D-GlcNAc-undecaprenyl diphosphate ⇌ beta-D-ManNAcA-(1->4)-alpha-D-GlcNAc-1-diphospho-ditrans,octacis-undecaprenol + dTDP-4-acetamido-4,6-dideoxy-D-galactose | intracellular | 2.4.1.- | - | -
MNXR20666_i | H2O + a protein-L-tyrosine phosphate ⇌ a [protein]-L-tyrosine + phosphate | intracellular | 3.1.3.48 | MetaCyc_GHQR_4555_MONOMER | -
MNXR20822_i | a (R)-3-hydroxycerotoyl-[acp] ⇌ a trans-hexacos-2-enoyl-[acp] + H2O | intracellular | 2.3.1.- | - | -
MNXR62102_i | ATP + cob(I)yrinate a,c-diamide ⇌ adenosylcob(III)yrinate a,c-diamide + triphosphate(4-) | intracellular | 2.5.1.17 | MetaCyc_GHQR_780_MONOMER or MetaCyc_GHQR_4988_MONOMER | -
MNXR62226_i | glycolaldehyde + 2-amino-6-(hydroxymethyl)-7,8-dihydropteridin-4-ol ⇌ 7,8-dihydromonapterin | intracellular | 4.1.2.25 | MetaCyc_GHQR_3731_MONOMER | -
MNXR63919_i | 3-trans,5-cis-tetradecadienoyl-CoA ⇌ 2-trans,5-cis-tetradecadienoyl-CoA | intracellular | - | - | -
MNXR24269_i | H2O + 2-trans,5-cis-tetradecadienoyl-CoA ⇌ 3-hydroxy-5-cis-tetradecenoyl-CoA | intracellular | - | MetaCyc_GHQR_142_MONOMER or MetaCyc_GHQR_144_MONOMER or MetaCyc_GHQR_224_MONOMER or MetaCyc_GHQR_259_MONOMER or MetaCyc_GHQR_1138_MONOMER or MetaCyc_GHQR_1563_MONOMER or MetaCyc_GHQR_1945_MONOMER or MetaCyc_GHQR_1952_MONOMER or MetaCyc_GHQR_1955_MONOMER or MetaCyc_GHQR_2161_MONOMER or MetaCyc_GHQR_2734_MONOMER or MetaCyc_GHQR_2772_MONOMER or MetaCyc_GHQR_3424_MONOMER or MetaCyc_GHQR_3758_MONOMER or MetaCyc_GHQR_3791_MONOMER or MetaCyc_GHQR_3811_MONOMER or MetaCyc_GHQR_3815_MONOMER or MetaCyc_GHQR_3818_MONOMER or MetaCyc_GHQR_3856_MONOMER or MetaCyc_GHQR_3863_MONOMER or MetaCyc_GHQR_4184_MONOMER or MetaCyc_GHQR_4259_MONOMER or MetaCyc_GHQR_4587_MONOMER or MetaCyc_GHQR_4605_MONOMER | -
BIOMASS_REACTION | glycine + L-tyrosine zwitterion + L-aspartate(1-) + L-lysinium(1+) + L-threonine zwitterion + L-isoleucine zwitterion + L-leucine zwitterion + L-valine zwitterion + L-argininium(1+) + L-asparagine zwitterion + glutamate(1-) + L-glutamine zwitterion + L-proline + L-histidine zwitterion + L-alanine zwitterion + L-serine + L-cysteine zwitterion + L-methionine zwitterion + L-phenylalanine + L-tryptophan zwitterion + AMP + GMP(3-) + CMP + UMP(2-) + dAMP + dGMP(2-) + dCMP(2-) + dTMP + glycogen + ATP → ADP + phosphate + biomass | biomass | - | - | -
MNXR63593_i | hydrogen peroxide + 2 Betanidin ⇌ betanidin quinone + 2 H2O + Betanidin | intracellular | 1.11.1.7 | MetaCyc_GHQR_3109_MONOMER | -
MNXR62024_i | H(+) + isobutyryl-CoA + FAD ⇌ H(+) + FADH2 + methylacrylyl-CoA | intracellular | 1.3.8.- | MetaCyc_GHQR_1951_MONOMER | -
MNXR20651_i | ATP + long chain polyphosphate ⇌ long chain polyphosphate + ADP | intracellular | 2.7.4.1 | MetaCyc_GHQR_2410_MONOMER | -
MNXR62052_i | a 2-deoxy-D-ribosyl-base + nucleobase ⇌ a 2-deoxy-D-ribosyl-base + nucleobase | intracellular | 2.4.2.6 | MetaCyc_GHQR_1127_MONOMER | -
MNXR59119_i: ATP:protein phosphotransferase | ATP + protein polypeptide chain ⇌ a phosphoprotein + ADP | intracellular | 2.7.1.13, 2.7.11.1, 2.7.11.10, 2.7.11.11, 2.7.11.12, 2.7.11.13, 2.7.11.17, 2.7.11.21, 2.7.11.22, 2.7.11.24, 2.7.11.25, 2.7.11.30, 2.7.11.8, 2.7.11.9, 2.7.12.1, 2.7.12.2 | MetaCyc_GHQR_275_MONOMER or MetaCyc_GHQR_2260_MONOMER or MetaCyc_GHQR_3892_MONOMER or MetaCyc_GHQR_8_MONOMER | -
MNXR59120_i: Phosphoprotein phosphohydrolase | H2O + a phosphoprotein ⇌ protein polypeptide chain + phosphate | intracellular | 3.1.3.16 | MetaCyc_GHQR_4555_MONOMER | -